Cardiolipin Biosynthesis CL(8:0/11:0/15:0/18:2(9Z,11Z)) (SMP0667569)

Organism: Rattus norvegicus
Category: Metabolite Pathway / Metabolic
Propagated by homology from SMP0226653

Summary
Cardiolipin (CL) is an important component of the inner mitochondrial membrane where it constitutes about 20% of the total lipid composition. It is essential for the optimal function of numerous enzymes that are involved in mitochondrial energy metabolism (Wikipedia). Cardiolipin biosynthesis occurs mainly in the mitochondria, but there also exists an alternative synthesis route for CDP-diacylglycerol that takes place in the endoplasmic reticulum. This second route may supplement this pathway. All membrane-localized enzymes are coloured dark green in the image. First, dihydroxyacetone phosphate (or glycerone phosphate) from glycolysis is used by the cytosolic enzyme glycerol-3-phosphate dehydrogenase [NAD(+)] to synthesize sn-glycerol 3-phosphate. Second, the mitochondrial outer membrane enzyme glycerol-3-phosphate acyltransferase esterifies an acyl-group to the sn-1 position of sn-glycerol 3-phosphate to form 1-acyl-sn-glycerol 3-phosphate (lysophosphatidic acid or LPA). Third, the enzyme 1-acyl-sn-glycerol-3-phosphate acyltransferase converts LPA into phosphatidic acid (PA or 1,2-diacyl-sn-glycerol 3-phosphate) by esterifying an acyl-group to the sn-2 position of the glycerol backbone. PA is then transferred to the inner mitochondrial membrane to continue cardiolipin synthesis. Fourth, magnesium-dependent phosphatidate cytidylyltransferase catalyzes the conversion of PA into CDP-diacylglycerol. Fifth, CDP-diacylglycerol--glycerol-3-phosphate 3-phosphatidyltransferase synthesizes phosphatidylglycerophosphate (PGP). Sixth, phosphatidylglycerophosphatase and protein-tyrosine phosphatase dephosphorylates PGP to form phosphatidylglycerol (PG). Last, cardiolipin synthase catalyzes the synthesis of cardiolipin by transferring a phosphatidyl group from a second CDP-diacylglycerol to PG. It requires a divalent metal cation cofactor.

References
PMID 15057822, PMID 22673903, PMID 15489334, PMID 15632090